Methylobacillus_flagellatus_KT_SEED_model (yw595/SEED): genome-scale metabolic model of Methylobacillus flagellatus KT
File Seed265072.7.xml in the GitHub repository yw595/SEED.

The model has 1021 reactions, 1081 metabolites and 687 genes. Metabolites by compartment: cytosol 908, extracellular 173.

Subsystems (reactions, genes):
- Reactions with no subsystem: 531, 254
- Exchange and demand reactions: 87, 0
- Fatty Acid Biosynthesis FASII: 26, 16
- Folate Biosynthesis: 17, 14
- pyrimidine conversions: 16, 11
- Methionine Biosynthesis: 14, 14
- KDO2-Lipid A biosynthesis: 13, 12
- Purine conversions: 13, 12
- Branched-Chain Amino Acid Biosynthesis: 13, 10
- De Novo Purine Biosynthesis: 11, 12
- Coenzyme B12 biosynthesis: 10, 8
- TCA Cycle: 10, 8
- Coenzyme A Biosynthesis: 10, 8
- Heme and Siroheme Biosynthesis: 10, 10
- Histidine Biosynthesis: 9, 11
- Tryptophan synthesis: 9, 8
- Mevalonate Branch of Isoprenoid Biosynthesis: 9, 7
- Arginine Biosynthesis: 8, 8
- NAD and NADP cofactor biosynthesis global: 8, 9
- Riboflavin, FMN and FAD metabolism: 8, 6
- Formaldehyde assimilation: Ribulose monophosphate pathway: 8, 10
- Ubiquinone Biosynthesis: 7, 9
- Common Pathway For Synthesis of Aromatic Compounds (DAHP synthase to chorismate): 7, 10
- Lysine Biosynthesis DAP Pathway: 7, 8
- Glycolysis and Gluconeogenesis: 6, 5
- Thiamin biosynthesis: 6, 7
- Cobalamin synthesis: 5, 6
- Pentose phosphate pathway: 5, 5
- Inorganic Sulfur Assimilation: 5, 8
- Proline Synthesis: 5, 4
- LOS core oligosaccharide biosynthesis: 5, 5
- Phenylalanine and Tyrosine Branches from Chorismate: 5, 4
- Pyruvate metabolism II: acetyl-CoA, acetogenesis from pyruvate: 4, 5
- dTDP-rhamnose synthesis: 4, 6
- Sucrose Metabolism: 4, 3
- Threonine and Homoserine Biosynthesis: 4, 6
- Pyridoxin (Vitamin B6) Biosynthesis: 4, 5
- Biotin biosynthesis: 4, 4
- Glutamine, Glutamate, Aspartate and Asparagine Biosynthesis: 4, 8
- MLST: 4, 3
- Sialic Acid Metabolism: 3, 2
- Pterin biosynthesis: 3, 2
- Fermentations: Lactate: 3, 3
- One-carbon metabolism by tetrahydropterines: 3, 3
- Isoprenoid Biosynthesis: 3, 2
- Serine Biosynthesis: 3, 4
- Pyruvate metabolism I: anaplerotic reactions, PEP: 3, 4
- Macromolecule biosynthesis: 3, 105
- Inositol catabolism: 2, 1
- Fermentations: Mixed acid: 2, 2
- Alanine biosynthesis: 2, 2
- Isoleucine degradation: 2, 2
- Polyamine Metabolism: 2, 2
- D-ribose utilization: 2, 4
- Sucrose utilization: 2, 2
- Carotenoids: 2, 1
- Mannose Metabolism: 2, 2
- Methylcitrate cycle: 2, 1
- Methylglyoxal Metabolism: 2, 2
- Glycerol and Glycerol-3-phosphate Uptake and Utilization: 2, 1
- Glycerolipid and Glycerophospholipid Metabolism in Bacteria: 2, 2
- Respiratory dehydrogenases 1: 2, 7
- Methionine Salvage: 2, 2
- Butanol Biosynthesis: 1, 1
- Teichoic and lipoteichoic acids biosynthesis: 1, 1
- Pyruvate Alanine Serine Interconversions: 1, 1
- Dihydroxyacetone kinases: 1, 6
- Methicillin resistance in Staphylococci: 1, 1
- Lysine degradation: 1, 2
- Nudix proteins (nucleoside triphosphate hydrolases): 1, 1
- Threonine anaerobic catabolism gene cluster: 1, 1
- N-linked Glycosylation in Bacteria: 1, 2
- Protein Acetylation and Deacetylation in Bacteria: 1, 1
- Maltose and Maltodextrin Utilization: 1, 1
- Di-Inositol-Phosphate biosynthesis: 1, 1
- Arginine and Ornithine Degradation: 1, 1
- Leucine Degradation and HMG-CoA Metabolism: 1, 1
- Protection from Reactive Oxygen Species: 1, 2
- Phenylalanine synthesis: 1, 1
- Methanogenesis: 1, 1
- Glutathione synthesis: 1, 1
- Calvin-Benson cycle: 1, 1
- Siderophore enterobactin biosynthesis and ferric enterbactin transport: 1, 2
- Serine-glyoxylate cycle: 1, 2
- Propanediol utilization: 1, 1
- Menaquinone and Phylloquinone Biosynthesis: 1, 1
- tRNA processing: 1, 8
- Glu-tRNA(Gln) transamidation: 1, 1
- Glycolate, glyoxylate interconversions: 1, 1
- Glyoxylate bypass: 1, 1
- Entner-Doudoroff Pathway: 1, 2
- Terminal cytochrome C oxidases: 1, 10
- Chorismate Synthesis: 1, 2
- Deoxyribose and Deoxynucleoside Catabolism: 1, 1
- Transport of Nickel and Cobalt: 1, 7

Biomass reaction Biomass: 34.7965 H2O + 40.1701 ATP + 0.00427866 NAD + 0.00427866 NADP + 0.00427866 CoA + 0.00427866 FAD + 0.00427866 Pyridoxal phosphate + 0.00427866 S-Adenosyl-L-methionine + 0.256013 L-Glutamate + 0.00427866 Heme + 0.00427866 Mn2+ + 0.595803 Glycine + 0.00427866 Zn2+ + 0.500058 L-Alanine + 0.209101 GTP + 0.333546 L-Lysine + 0.234679 L-Aspartate + 0.00427866 GSH + 0.00427866 Sulfate + 0.288275 L-Arginine + 0.129877 CTP + 0.256013 L-Glutamine + 0.209702 L-Serine + 0.00427866 TPP + 0.00427866 Cu2+ + 0.149341 L-Methionine + 0.140267 UTP + 0.00427866 Ca2+ + 0.0551573 L-Tryptophan + 0.180562 L-Phenylalanine + 0.134251 L-Tyrosine + 0.0889802 L-Cysteine + 0.00427866 Tetrahydrofolate + 0.00427866 Cl- + 0.438657 L-Leucine + 0.0104028 dATP + 0.00427866 Putrescine + 0.0926226 L-Histidine + 0.215426 L-Proline + 0.234679 L-Asparagine + 0.00427866 Co2+ + 0.411598 L-Valine + 0.246647 L-Threonine + 0.00427866 Calomide + 0.00427866 10-Formyltetrahydrofolate + 0.00427866 K+ + 0.00427866 Riboflavin + 0.0130899 dGTP + 0.00427866 Mg_Mg + 0.00427866 Spermidine + 0.282551 L-Isoleucine + 0.00427866 5-Methyltetrahydrofolate + 0.0130899 dCTP + 0.0104028 TTP + 0.0290879 Bactoprenyl diphosphate + 0.00427866 Fe2+ + 0.00427866 fe3 + 0.00427866 ACP + 0.0290879 core oligosaccharide lipid A + 0.0142006 Phosphatidylglycerol dioctadecanoyl + 0.00427866 Ubiquinone-8 + 0.0290879 Peptidoglycan polymer (n subunits) + 0.0142006 Diisoheptadecanoylphosphatidylglycerol + 0.0142006 Dianteisoheptadecanoylphosphatidylglycerol + 0.0142006 Stearoylcardiolipin (B. subtilis) + 0.0142006 Isoheptadecanoylcardiolipin (B. subtilis) + 0.0142006 Anteisoheptadecanoylcardiolipin (B. subtilis) + Protein biosynthesis + DNA replication + RNA transcription => 40 ADP + 39.9957 Phosphate + 0.602397 PPi + 40 H+ + 0.00427866 Dimethylbenzimidazole + 0.00427866 Cobinamide + Biomass + 0.00427866 apo-ACP + 0.0290879 Peptidoglycan polymer (n-1 subunits)